Pathway: Glycolysis / Gluconeogenesis - Sphingomonas sp. MS122
KEGG pathway spms00010
Organism: Sphingomonas sp. MS122 (Prokaryotes > Bacteria > Alphaproteobacteria > Sphingomonas)
Genes are placed on KEGG's reference pathway by orthology. The organism may not use every step.
Only part of this genome's gene assignments is listed here.
Class: Metabolism > Carbohydrate metabolism

Glycolysis is the process of converting glucose into pyruvate and generating small amounts of ATP (energy) and NADH (reducing power). It is a central pathway that produces important precursor metabolites: six-carbon compounds of glucose-6P and fructose-6P and three-carbon compounds of glycerone-P, glyceraldehyde-3P, glycerate-3P, phosphoenolpyruvate, and pyruvate. Acetyl-CoA, another important precursor metabolite, is produced by oxidative decarboxylation of pyruvate. When the enzyme genes of this pathway are examined in completely sequenced genomes, the reaction steps of three-carbon compounds from glycerone-P to pyruvate form a conserved core module, which is found in almost all organisms and which sometimes contains operon structures in bacterial genomes. Gluconeogenesis is a synthesis pathway of glucose from noncarbohydrate precursors. It is essentially a reversal of glycolysis with minor variations of alternative paths.

Gluconeogenesis, oxaloacetate => fructose-6P (module M00003, complete in this genome):
1. Oxaloacetate => Phosphoenolpyruvate. ATP + Oxaloacetate <=> ADP + Phosphoenolpyruvate + CO2 (R00341, EC 4.1.1.49). Catalysed by phosphoenolpyruvate carboxykinase (ATP): ACO227_19450.
2. Phosphoenolpyruvate <=> 2-Phospho-D-glycerate. 2-Phospho-D-glycerate <=> Phosphoenolpyruvate + H2O (R00658, EC 4.2.1.11). Catalysed by enolase 1/2/3: eno (ACO227_14630).
3. 2-Phospho-D-glycerate <=> 3-Phospho-D-glycerate (R01518, EC 5.4.2.11). Catalysed by 2,3-bisphosphoglycerate-dependent phosphoglycerate mutase: gpmA (ACO227_09905).
4. 3-Phospho-D-glycerate <=> 3-Phospho-D-glyceroyl phosphate. ATP + 3-Phospho-D-glycerate <=> ADP + 3-Phospho-D-glyceroyl phosphate (R01512, EC 2.7.2.3). Catalysed by phosphoglycerate kinase: ACO227_18650.
5. 3-Phospho-D-glyceroyl phosphate <=> D-Glyceraldehyde 3-phosphate. D-Glyceraldehyde 3-phosphate + Orthophosphate + NAD+ <=> 3-Phospho-D-glyceroyl phosphate + NADH + H+ (R01061, EC 1.2.1.12). Catalysed by glyceraldehyde 3-phosphate dehydrogenase (phosphorylating): gap (ACO227_18660).
6. D-Glyceraldehyde 3-phosphate <=> Glycerone phosphate (R01015, EC 5.3.1.1). Catalysed by triosephosphate isomerase (TIM): tpiA (ACO227_15845).
7. Glycerone phosphate + D-Glyceraldehyde 3-phosphate <=> D-Fructose 1,6-bisphosphate. Reaction R01068.
8. D-Fructose 1,6-bisphosphate => D-Fructose 6-phosphate. D-Fructose 1,6-bisphosphate + H2O <=> D-Fructose 6-phosphate + Orthophosphate (R00762, EC 3.1.3.11). Catalysed by fructose-1,6-bisphosphatase II / sedoheptulose-1,7-bisphosphatase: glpX (ACO227_08660).

Glycolysis (Embden-Meyerhof pathway), glucose => pyruvate (module M00001, partly present):
1. alpha-D-Glucose => alpha-D-Glucose 6-phosphate. ATP + alpha-D-Glucose <=> ADP + alpha-D-Glucose 6-phosphate (R01786, EC 2.7.1.2). Catalysed by glucokinase: glk (ACO227_16360).
2. alpha-D-Glucose 6-phosphate <=> D-Fructose 6-phosphate (R13199, EC 5.3.1.9). Catalysed by glucose-6-phosphate isomerase: pgi (ACO227_05145).
3. D-Fructose 6-phosphate => D-Fructose 1,6-bisphosphate. Reaction R00756 or R05805.
4. D-Fructose 1,6-bisphosphate <=> Glycerone phosphate + D-Glyceraldehyde 3-phosphate. Reaction R01068.
5. Glycerone phosphate <=> D-Glyceraldehyde 3-phosphate. Reaction R01015 (tpiA), as in step 6 of module M00003.
6. D-Glyceraldehyde 3-phosphate <=> 3-Phospho-D-glyceroyl phosphate. Reaction R01061 (gap), as in step 5 of module M00003.
7. 3-Phospho-D-glyceroyl phosphate <=> 3-Phospho-D-glycerate. Reaction R01512 (ACO227_18650), as in step 4 of module M00003.
8. 3-Phospho-D-glycerate <=> 2-Phospho-D-glycerate. Reaction R01518 (gpmA), as in step 3 of module M00003.
9. 2-Phospho-D-glycerate <=> Phosphoenolpyruvate. Reaction R00658 (eno), as in step 2 of module M00003.
10. Phosphoenolpyruvate => Pyruvate. ATP + Pyruvate <=> ADP + Phosphoenolpyruvate (R00200, EC 2.7.1.40). Catalysed by pyruvate kinase: pyk (ACO227_18430).

Further reactions:
  Pyruvate + Thiamin diphosphate => 2-(alpha-Hydroxyethyl)thiamine diphosphate. Pyruvate + Thiamin diphosphate <=> 2-(alpha-Hydroxyethyl)thiamine diphosphate + CO2 (R00014, EC 1.2.4.1). Catalysed by pyruvate dehydrogenase E1 component subunit alpha: pdhA (ACO227_14655).
  2-(alpha-Hydroxyethyl)thiamine diphosphate + Enzyme N6-(lipoyl)lysine <=> [Dihydrolipoyllysine-residue acetyltransferase] S-acetyldihydrolipoyllysine + Thiamin diphosphate (R03270, EC 1.2.4.1). Catalysed by pyruvate dehydrogenase E1 component subunit alpha: pdhA.
  [Dihydrolipoyllysine-residue acetyltransferase] S-acetyldihydrolipoyllysine <=> Acetyl-CoA + Enzyme N6-(dihydrolipoyl)lysine. Acetyl-CoA + Enzyme N6-(dihydrolipoyl)lysine <=> CoA + [Dihydrolipoyllysine-residue acetyltransferase] S-acetyldihydrolipoyllysine (R02569, EC 2.3.1.12). Catalysed by pyruvate dehydrogenase E2 component (dihydrolipoyllysine-residue acetyltransferase): ACO227_12390.
  Enzyme N6-(dihydrolipoyl)lysine <=> Enzyme N6-(lipoyl)lysine. Enzyme N6-(dihydrolipoyl)lysine + NAD+ <=> Enzyme N6-(lipoyl)lysine + NADH + H+ (R07618, EC 1.8.1.4). Catalysed by dihydrolipoyl dehydrogenase: lpdA (ACO227_01270), lpdA (ACO227_12415).
  beta-D-Glucose => beta-D-Glucose 6-phosphate. ATP + beta-D-Glucose <=> ADP + beta-D-Glucose 6-phosphate (R01600, EC 2.7.1.2). Catalysed by glucokinase: glk.
  alpha-D-Glucose 6-phosphate <=> beta-D-Glucose 6-phosphate (R02739, EC 5.3.1.9). Catalysed by glucose-6-phosphate isomerase: pgi.
  alpha-D-Glucose 6-phosphate <=> beta-D-Fructose 6-phosphate (R02740, EC 5.3.1.9). Catalysed by glucose-6-phosphate isomerase: pgi.
  Pyruvate <=> Phosphoenolpyruvate. ATP + Pyruvate + Orthophosphate <=> AMP + Phosphoenolpyruvate + Diphosphate (R00206, EC 2.7.9.1). Catalysed by pyruvate, orthophosphate dikinase: ppdK (ACO227_10245).
  Acetate => Acetyl-CoA. ATP + Acetate + CoA <=> AMP + Diphosphate + Acetyl-CoA (R00235, EC 6.2.1.1). Catalysed by acetyl-CoA synthetase: acs (ACO227_01100).
  Acetaldehyde <=> Acetate. Acetaldehyde + NADP+ + H2O <=> Acetate + NADPH + H+ (R00711, EC 1.2.1.-). Catalysed by aldehyde dehydrogenase: adh (ACO227_03830).

Modules complete in this genome:
  Glycolysis, core module involving three-carbon compounds (M00002)
  Gluconeogenesis, oxaloacetate => fructose-6P (M00003)
